Pathway: Citrate cycle (TCA cycle) - Pseudomonas putida W619
KEGG pathway ppw00020
Organism: Pseudomonas putida W619 (Prokaryotes > Bacteria > other Gammaproteobacteria > Pseudomonas)
Derived from the reference map by orthology, which does not show that the pathway is active here.
Class: Metabolism > Carbohydrate metabolism

The citrate cycle (TCA cycle, Krebs cycle) is an important aerobic pathway for the final steps of the oxidation of carbohydrates and fatty acids. The cycle starts with acetyl-CoA, the activated form of acetate, derived from glycolysis and pyruvate oxidation for carbohydrates and from beta oxidation of fatty acids. The two-carbon acetyl group in acetyl-CoA is transferred to the four-carbon compound of oxaloacetate to form the six-carbon compound of citrate. In a series of reactions two carbons in citrate are oxidized to CO2 and the reaction pathway supplies NADH for use in the oxidative phosphorylation and other metabolic processes. The pathway also supplies important precursor metabolites including 2-oxoglutarate. At the end of the cycle the remaining four-carbon part is transformed back to oxaloacetate. According to the genome sequence data, many organisms seem to lack genes for the full cycle, but contain genes for specific segments.

## Citrate cycle (TCA cycle, Krebs cycle) (module M00009, complete in this genome)
Step 1: Acetyl-CoA + Oxaloacetate <=> Citrate. Citrate + CoA <=> Acetyl-CoA + H2O + Oxaloacetate (R00351, EC 2.3.3.1, 2.3.3.5). Catalysed by citrate synthase: PputW619_3517; 2-methylcitrate synthase: PputW619_1776.
Step 2: Citrate <=> Isocitrate. Citrate <=> cis-Aconitate + H2O (R01325, EC 4.2.1.3). Catalysed by aconitate hydratase 2 / 2-methylisocitrate dehydratase: PputW619_1780; aconitate hydratase A / 2-methylisocitrate dehydratase: PputW619_1631. Then: Isocitrate <=> cis-Aconitate + H2O (R01900, EC 4.2.1.3). Catalysed by aconitate hydratase 2 / 2-methylisocitrate dehydratase: PputW619_1780; aconitate hydratase A / 2-methylisocitrate dehydratase: PputW619_1631. Alternatively: Citrate <=> Isocitrate (R01324, EC 4.2.1.3). Catalysed by aconitate hydratase 2 / 2-methylisocitrate dehydratase: PputW619_1780; aconitate hydratase A / 2-methylisocitrate dehydratase: PputW619_1631.
Step 3: Isocitrate => 2-Oxoglutarate. Isocitrate + NADP+ <=> Oxalosuccinate + NADPH + H+ (R01899, EC 1.1.1.42). Catalysed by isocitrate dehydrogenase: PputW619_3415, PputW619_3416. Then: Oxalosuccinate <=> 2-Oxoglutarate + CO2 (R00268, EC 1.1.1.42). Catalysed by isocitrate dehydrogenase: PputW619_3415, PputW619_3416. Alternatively: Isocitrate + NADP+ <=> 2-Oxoglutarate + CO2 + NADPH + H+ (R00267, EC 1.1.1.42). Catalysed by isocitrate dehydrogenase: PputW619_3415, PputW619_3416.
Step 4: 2-Oxoglutarate + Enzyme N6-(lipoyl)lysine => [Dihydrolipoyllysine-residue succinyltransferase] S-succinyldihydrolipoyllysine. 2-Oxoglutarate + Thiamin diphosphate <=> 3-Carboxy-1-hydroxypropyl-ThPP + CO2 (R00621, EC 1.2.4.2). Catalysed by 2-oxoglutarate dehydrogenase E1 component: PputW619_3512. Then: 3-Carboxy-1-hydroxypropyl-ThPP + Enzyme N6-(lipoyl)lysine <=> [Dihydrolipoyllysine-residue succinyltransferase] S-succinyldihydrolipoyllysine + Thiamin diphosphate (R03316, EC 1.2.4.2). Catalysed by 2-oxoglutarate dehydrogenase E1 component: PputW619_3512. Alternatively: 2-Oxoglutarate + Enzyme N6-(lipoyl)lysine <=> [Dihydrolipoyllysine-residue succinyltransferase] S-succinyldihydrolipoyllysine + CO2 (R01700, EC 1.2.4.2). Catalysed by 2-oxoglutarate dehydrogenase E1 component: PputW619_3512.
Step 5: [Dihydrolipoyllysine-residue succinyltransferase] S-succinyldihydrolipoyllysine <=> Succinyl-CoA + Enzyme N6-(dihydrolipoyl)lysine. Succinyl-CoA + Enzyme N6-(dihydrolipoyl)lysine <=> CoA + [Dihydrolipoyllysine-residue succinyltransferase] S-succinyldihydrolipoyllysine (R02570, EC 2.3.1.61). Catalysed by 2-oxoglutarate dehydrogenase E2 component (dihydrolipoamide succinyltransferase): PputW619_3511.
Step 6: Enzyme N6-(dihydrolipoyl)lysine <=> Enzyme N6-(lipoyl)lysine. Enzyme N6-(dihydrolipoyl)lysine + NAD+ <=> Enzyme N6-(lipoyl)lysine + NADH + H+ (R07618, EC 1.8.1.4). Catalysed by dihydrolipoyl dehydrogenase: PputW619_3510, PputW619_3745, PputW619_5145.
Step 7: Succinyl-CoA <=> Succinate. ATP + Succinate + CoA <=> ADP + Orthophosphate + Succinyl-CoA (R00405, EC 6.2.1.5). Catalysed by succinyl-CoA synthetase alpha subunit: PputW619_3508; succinyl-CoA synthetase beta subunit: PputW619_3509. Alternatively: Succinyl-CoA + Acetate <=> Acetyl-CoA + Succinate (R10343, EC 2.8.3.18). Catalysed by succinyl-CoA:acetate CoA-transferase: PputW619_5073.
Step 8: Succinate <=> Fumarate. Quinone + Succinate <=> Hydroquinone + Fumarate (R02164, EC 1.3.5.1). Catalysed by succinate dehydrogenase flavoprotein subunit: PputW619_3514; succinate dehydrogenase iron-sulfur subunit: PputW619_3513; succinate dehydrogenase cytochrome b subunit: PputW619_3516; succinate dehydrogenase membrane anchor subunit: PputW619_3515.
Step 9: Fumarate <=> (S)-Malate. (S)-Malate <=> Fumarate + H2O (R01082, EC 4.2.1.2). Catalysed by fumarate hydratase, class I: PputW619_1000; fumarate hydratase, class II: PputW619_1362, PputW619_4271.
Step 10: (S)-Malate => Oxaloacetate. (S)-Malate + Quinone <=> Oxaloacetate + Hydroquinone (R00361, EC 1.1.5.4). Catalysed by malate dehydrogenase (quinone): PputW619_3915, PputW619_4438.

## Pyruvate oxidation, pyruvate => acetyl-CoA (module M00307, complete in this genome)
Step 1: Pyruvate + Thiamin diphosphate => 2-(alpha-Hydroxyethyl)thiamine diphosphate. Pyruvate + Thiamin diphosphate <=> 2-(alpha-Hydroxyethyl)thiamine diphosphate + CO2 (R00014, EC 1.2.4.1). Catalysed by pyruvate dehydrogenase E1 component: PputW619_4864.
Step 2: 2-(alpha-Hydroxyethyl)thiamine diphosphate + Enzyme N6-(lipoyl)lysine <=> [Dihydrolipoyllysine-residue acetyltransferase] S-acetyldihydrolipoyllysine + Thiamin diphosphate (R03270, EC 1.2.4.1). Catalysed by pyruvate dehydrogenase E1 component: PputW619_4864.
Step 3: [Dihydrolipoyllysine-residue acetyltransferase] S-acetyldihydrolipoyllysine <=> Acetyl-CoA + Enzyme N6-(dihydrolipoyl)lysine. Acetyl-CoA + Enzyme N6-(dihydrolipoyl)lysine <=> CoA + [Dihydrolipoyllysine-residue acetyltransferase] S-acetyldihydrolipoyllysine (R02569, EC 2.3.1.12). Catalysed by pyruvate dehydrogenase E2 component (dihydrolipoyllysine-residue acetyltransferase): PputW619_4865.
* Alternative to steps 1-3: Pyruvate => Acetyl-CoA. Pyruvate + CoA + NAD+ <=> Acetyl-CoA + CO2 + NADH + H+ (R00209, EC 1.2.1.104). Catalysed by pyruvate dehydrogenase E1 component: PputW619_4864; dihydrolipoyl dehydrogenase: PputW619_3510, PputW619_3745, PputW619_5145; pyruvate dehydrogenase E2 component (dihydrolipoyllysine-residue acetyltransferase): PputW619_4865.
Step 4: Enzyme N6-(dihydrolipoyl)lysine <=> Enzyme N6-(lipoyl)lysine. Reaction R07618 (PputW619_3510, PputW619_3745, PputW619_5145), as in step 6 of module M00009.

## Further reactions
* Oxaloacetate => Phosphoenolpyruvate. ATP + Oxaloacetate <=> ADP + Phosphoenolpyruvate + CO2 (R00341, EC 4.1.1.49). Catalysed by phosphoenolpyruvate carboxykinase (ATP): PputW619_4959.
* Pyruvate => Oxaloacetate. ATP + Pyruvate + HCO3- <=> ADP + Orthophosphate + Oxaloacetate (R00344, EC 6.4.1.1). Catalysed by pyruvate carboxylase subunit A: PputW619_5125; pyruvate carboxylase subunit B: PputW619_5124.

## Modules complete in this genome
* Citrate cycle, first carbon oxidation, oxaloacetate => 2-oxoglutarate (M00010)
* Citrate cycle, second carbon oxidation, 2-oxoglutarate => oxaloacetate (M00011)
* Gluconeogenesis, oxaloacetate => fructose-6P (M00003)
* Citrate cycle (TCA cycle, Krebs cycle) (M00009)
* Pyruvate oxidation, pyruvate => acetyl-CoA (M00307)
* Methylcitrate cycle (M00982)
